AGORA2 Escherichia coli KTE85: Miscellaneous
Organism: Escherichia coli KTE85
16 reactions and 29 genes.

- ADP + beta-L-Aldose 1-phosphate ⇌ ADP-aldose + hydrogenphosphate in the cytosol. ADP:alpha-D-aldose-1-phosphate adenylyltransferase, encoded by WP_001090361.1.
- Amide + Water ⇌ R total + Ammonium in the cytosol. Amide hydrolase, encoded by WGO_RS02190 or WP_001298411.1.
- 2,3-bisphosphonato-D-glycerate(5-) + ATP + proton ⇌ ADP + Cyclic 2,3-bisphospho-D-glycerate + hydrogenphosphate in the cytosol. cyclic 2,3-diphosphoglycerate synthase, encoded by WP_001219237.1 or WGO_RS08885.
- L-arginine + Glyceraldehyde 3-phosphate ⇌ proton + L-N2-(2-Carboxyethyl)arginine + hydrogenphosphate in the cytosol. D-Glyceraldehyde 3-phosphate phosphatase, encoded by WGO_RS06445 or WP_000357259.1.
- Carbon dioxide + Water ⇌ proton + Bicarbonate in the cytosol. Carboxylic Acid Dissociation (EC 4.2.1.1), encoded by WP_000651599.1 or WGO_RS17370. MetaNetX MNXR2856.
- Peptidylproline-(Omega=0) ⇌ Peptidylproline-(Omega=180) in the cytosol. Peptidylproline Cis-Trans-Isomerase (EC 5.2.1.8), encoded by WP_000861334.1. Rhea 16240; KEGG R04273.
- N-Substituted-Aminoacyl-tRNA + Water → N-Substituted-Amino-Acid + tRNA in the cytosol. Aminoacyl-tRNA Aminoacylhydrolase (EC 3.1.1.29), encoded by WGO_RS03200. Rhea 54451; KEGG R04238.
- Peptide-2-[3-Carboxy-3-(Methylammonio)Propyl]-L-Histidine + S-Adenosyl-L-homocysteine + proton ⇌ Peptide-2-(3-Carboxy-3-Aminopropyl)-L-Histidine + S-Adenosyl-L-methionine in the cytosol. S-Adenosyl-L-Methionine:2- (3-Carboxy-3-Aminopropyl)-L-Histidine Methyltransferase (EC 2.1.1.98), encoded by WP_000068706.1. Rhea 36422; KEGG R04481.
- 2-Hydroxymethylnaphthalene + Nicotinamide adenine dinucleotide ⇌ 2-Naphthaldehyde + proton + Nicotinamide adenine dinucleotide - reduced in the cytosol. alcohol:NAD+ oxidoreductase, encoded by WGO_RS00145 or WP_001350789.1 or WGO_RS16540 or WP_001058819.1 or WGO_RS20645 or WP_000135343.1 or WGO_RS09580 or WP_001538461.1 or WGO_RS18105 or WGO_RS04400.
- 1-Hydroxymethylnaphthalene + Nicotinamide adenine dinucleotide ⇌ 1-Naphthaldehyde + proton + Nicotinamide adenine dinucleotide - reduced in the cytosol. alcohol:NAD+ oxidoreductase, encoded by WGO_RS00145 or WP_001350789.1 or WGO_RS16540 or WGO_RS09580 or WP_000135343.1 or WP_001058819.1 or WGO_RS20645 or WGO_RS04400 or WGO_RS18105 or WP_001538461.1.
- Water + Phosphate monoester ⇌ proton + alcohol + hydrogenphosphate in the cytosol. Orthophosphoric-monoester phosphohydrolase (alkaline optimum), encoded by WP_000114251.1.
- Nicotinamide adenine dinucleotide + Peptide diphthamide ⇌ proton + Nicotinamide + Peptide N-(ADP-D-ribosyl)diphthamide in the cytosol. NAD+:peptide-diphthamide N-(ADP-D-ribosyl)transferase, encoded by WP_001540634.1 or WGO_RS24705.
- Primary alcohol + Nicotinamide adenine dinucleotide ⇌ Aldehyde + proton + Nicotinamide adenine dinucleotide - reduced in the cytosol. primary_alcohol:NAD+ oxidoreductase, encoded by WGO_RS00145 or WGO_RS16540 or WP_001350789.1 or WGO_RS09580 or WP_000135343.1 or WGO_RS20645 or WP_001058819.1 or WGO_RS04400 or WGO_RS18105 or WP_001538461.1.
- [Acetyl-CoA carboxylase] phosphate + Water ⇌ [Acetyl-CoA carboxylase] + proton + hydrogenphosphate in the cytosol. [Acetyl-CoA carboxylase] phosphate phosphohydrolase, encoded by WP_000482901.1 or WP_000140066.1.
- Hydrogen peroxide + methanol → formaldehyde + 2 Water in the cytosol. Peroxidase (Multiple Substrates) (EC 1.11.1.21, 1.11.1.6, 1.11.1.7), encoded by (WGO_RS02260 or WGO_RS15195) or WGO_RS02260. Rhea 30694; KEGG R00602; MetaNetX MNXR103159.
- Secondary alcohol + Nicotinamide adenine dinucleotide ⇌ proton + Ketone + Nicotinamide adenine dinucleotide - reduced in the cytosol. Secondary_alcohol:NAD+ oxidoreductase, encoded by WGO_RS04400 or WGO_RS18105 or WP_001538461.1 or WP_000135343.1 or WGO_RS09580 or WP_001058819.1 or WGO_RS20645 or WP_001350789.1 or WGO_RS16540 or WGO_RS00145.